Nucleotide excision repair - Achromobacter sp. AONIH1
KEGG pathway achr03420
Organism: Achromobacter sp. AONIH1 (Prokaryotes > Bacteria > Betaproteobacteria > Achromobacter)
Genes are placed on KEGG's reference pathway by orthology. The organism may not use every step.
Class: Genetic Information Processing > Replication and repair

Nucleotide excision repair (NER) is a mechanism to recognize and repair bulky DNA damage caused by compounds, environmental carcinogens, and exposure to UV-light. In humans hereditary defects in the NER pathway are linked to at least three diseases: xeroderma pigmentosum (XP), Cockayne syndrome (CS), and trichothiodystrophy (TTD). The repair of damaged DNA involves at least 30 polypeptides within two different sub-pathways of NER known as transcription-coupled repair (TCR-NER) and global genome repair (GGR-NER). TCR refers to the expedited repair of lesions located in the actively transcribed strand of genes by RNA polymerase II (RNAP II). In GGR-NER the first step of damage recognition involves XPC-hHR23B complex together with XPE complex (in prokaryotes, uvrAB complex). The following steps of GGR-NER and TCR-NER are similar.

[Genes]
- mfd (C2U31_12445): transcription-repair coupling factor [K03723; EC 5.6.2.4]
- C2U31_04140: excinuclease ABC subunit UvrA [K03701]
- uvrA (C2U31_09535): excinuclease ABC subunit A [K03701]
- C2U31_23845: excinuclease ABC subunit B [K03702]
- uvrC (C2U31_16225): excinuclease ABC subunit C [K03703]
- C2U31_26005: ATP-dependent DNA helicase [K03657; EC 5.6.2.4]
- C2U31_24100: DNA helicase II [K03657; EC 5.6.2.4]
- C2U31_12735: ATP-dependent helicase [K03657; EC 5.6.2.4]
- C2U31_14530: DNA polymerase I [K02335; EC 2.7.7.7]
- ligA (C2U31_12510): DNA ligase [K01972; EC 6.5.1.2]
- C2U31_22305: ATP-dependent DNA helicase [K10844; EC 5.6.2.3]

[Related pathways]
- RNA polymerase
